One subsystem of AGORA2 Escherichia coli 174750, a genome-scale metabolic model of Escherichia coli 174750, version 2.01: 1166 reactions (part 4 of 5).

696. Glucuronate transport in via proton symport Isosorbide 5-Mononitrate 2-Beta-D-Glucuronide, periplasmatic
   H+ [periplasm] + Isosorbide 5-Mononitrate 2-Beta-D-Glucuronide [periplasm] => H+ [cytosol] + Isosorbide 5-Mononitrate 2-Beta-D-Glucuronide [cytosol]

697. beta-glucuronidase reaction product export Isosorbide 5-Mononitrate, periplasmatic
   Isosorbide 5-Mononitrate [cytosol] => Isosorbide 5-Mononitrate [periplasm]

698. Isosorbide 5-Mononitrate  diffusion extracellular to periplasm
   Isosorbide 5-Mononitrate [extracellular space] <=> Isosorbide 5-Mononitrate [periplasm]

699. Ketoprofen Glucuronide diffusion extracellular to periplasm
   Ketoprofen Glucuronide [extracellular space] <=> Ketoprofen Glucuronide [periplasm]

700. Glucuronate transport in via proton symport Ketoprofen Glucuronide, periplasmatic
   H+ [periplasm] + Ketoprofen Glucuronide [periplasm] => H+ [cytosol] + Ketoprofen Glucuronide [cytosol]

701. beta-glucuronidase reaction product export Ketoprofen (2-(3-Benzoylphenyl)Propionic Acid), periplasmatic
   Ketoprofen (2-(3-Benzoylphenyl)Propionic Acid) [cytosol] => Ketoprofen (2-(3-Benzoylphenyl)Propionic Acid) [periplasm]

702. Ketoprofen (2-(3-Benzoylphenyl)Propionic Acid) diffusion extracellular to periplasm
   Ketoprofen (2-(3-Benzoylphenyl)Propionic Acid) [extracellular space] <=> Ketoprofen (2-(3-Benzoylphenyl)Propionic Acid) [periplasm]

703. potassium diffusion extracellular to periplasm
   potassium [extracellular space] <=> potassium [periplasm]

704. potassium transport via uniport reversible (facilitated diffusion), periplasmatic
   potassium [periplasm] <=> potassium [cytosol]

705. potassium proton antiporter irreversible, periplasmatic
   H+ [periplasm] + potassium [cytosol] => H+ [cytosol] + potassium [periplasm]

706. Lactulose diffusion extracellular to periplasm
   Lactulose [extracellular space] <=> Lactulose [periplasm]

707. Lactulose transport via proton symport, periplasmatic
   H+ [periplasm] + Lactulose [periplasm] <=> H+ [cytosol] + Lactulose [cytosol]

708. D-lactate diffusion extracellular to periplasm
   D-lactate [extracellular space] <=> D-lactate [periplasm]

709. D-Lactate Transport via Proton Symport, periplasmatic
   H+ [periplasm] + D-lactate [periplasm] <=> H+ [cytosol] + D-lactate [cytosol]

710. L-lactate diffusion extracellular to periplasm
   L-lactate [extracellular space] <=> L-lactate [periplasm]

711. L-Lactate Reversible Transport via Proton Symport, periplasmatic
   H+ [periplasm] + L-lactate [periplasm] <=> H+ [cytosol] + L-lactate [cytosol]

712. Lactose diffusion extracellular to periplasm
   Lactose [extracellular space] <=> Lactose [periplasm]

713. lactose transport via ABC system (import), periplasmatic
   ATP [cytosol] + H2O [cytosol] + Lactose [periplasm] => ADP [cytosol] + H+ [cytosol] + Lactose [cytosol] + phosphate [cytosol]

714. Lactose transport via proton symport, periplasmatic
   H+ [periplasm] + Lactose [periplasm] <=> H+ [cytosol] + Lactose [cytosol]

715. L-cysteate(1-) diffusion extracellular to periplasm
   L-cysteate(1-) [extracellular space] <=> L-cysteate(1-) [periplasm]

716. L-cysteate transport via ABC system, periplasmatic
   L-cysteate(1-) [periplasm] + ATP [cytosol] + H2O [cytosol] => L-cysteate(1-) [cytosol] + ADP [cytosol] + H+ [cytosol] + phosphate [cytosol]

717. L-leucine diffusion extracellular to periplasm
   L-leucine [extracellular space] <=> L-leucine [periplasm]

718. L-leucine transport via ABC system, periplasmatic
   ATP [cytosol] + H2O [cytosol] + L-leucine [periplasm] => ADP [cytosol] + H+ [cytosol] + L-leucine [cytosol] + phosphate [cytosol]

719. L-leucine reversible transport via proton symport, periplasmatic
   H+ [periplasm] + L-leucine [periplasm] <=> H+ [cytosol] + L-leucine [cytosol]

720. beta-glucuronidase reaction product export Losartan-E3174/ losartan-M6, periplasmatic
   Losartan-E3174/ losartan-M6 [cytosol] => Losartan-E3174/ losartan-M6 [periplasm]

721. Losartan-E3174/ losartan-M6 diffusion extracellular to periplasm
   Losartan-E3174/ losartan-M6 [extracellular space] <=> Losartan-E3174/ losartan-M6 [periplasm]

722. Losartan-N1-glucuronide diffusion extracellular to periplasm
   Losartan-N1-glucuronide [extracellular space] <=> Losartan-N1-glucuronide [periplasm]

723. Glucuronate transport in via proton symport Losartan-N1-glucuronide, periplasmatic
   H+ [periplasm] + Losartan-N1-glucuronide [periplasm] => H+ [cytosol] + Losartan-N1-glucuronide [cytosol]

724. Losartan-M4 (glucuronide derivative) diffusion extracellular to periplasm
   Losartan-M4 (glucuronide derivative) [extracellular space] <=> Losartan-M4 (glucuronide derivative) [periplasm]

725. Glucuronate transport in via proton symport Losartan-M4 (glucuronide derivative), periplasmatic
   H+ [periplasm] + Losartan-M4 (glucuronide derivative) [periplasm] => H+ [cytosol] + Losartan-M4 (glucuronide derivative) [cytosol]

726. Losartan-N2-glucuronide / Losartan-M7 diffusion extracellular to periplasm
   Losartan-N2-glucuronide / Losartan-M7 [extracellular space] <=> Losartan-N2-glucuronide / Losartan-M7 [periplasm]

727. Glucuronate transport in via proton symport Losartan-N2-glucuronide / Losartan-M7, periplasmatic
   H+ [periplasm] + Losartan-N2-glucuronide / Losartan-M7 [periplasm] => H+ [cytosol] + Losartan-N2-glucuronide / Losartan-M7 [cytosol]

728. beta-glucuronidase reaction product export Losartan, periplasmatic
   Losartan [cytosol] => Losartan [periplasm]

729. Losartan diffusion extracellular to periplasm
   Losartan [extracellular space] <=> Losartan [periplasm]

730. Glycodeoxycholic Acid diffusion extracellular to periplasm
   Glycodeoxycholic Acid [extracellular space] <=> Glycodeoxycholic Acid [periplasm]

731. Maltohexaose diffusion extracellular to periplasm
   Maltohexaose [extracellular space] <=> Maltohexaose [periplasm]

732. maltohexaose transport via ABC system, periplasmatic
   ATP [cytosol] + H2O [cytosol] + Maltohexaose [periplasm] => ADP [cytosol] + H+ [cytosol] + Maltohexaose [cytosol] + phosphate [cytosol]

733. maltotriose diffusion extracellular to periplasm
   maltotriose [extracellular space] <=> maltotriose [periplasm]

734. Maltotriose transport via ABC system, periplasmatic, EC 3.6.3
   ATP [cytosol] + H2O [cytosol] + maltotriose [periplasm] => ADP [cytosol] + H+ [cytosol] + maltotriose [cytosol] + phosphate [cytosol]

735. Maltose diffusion extracellular to periplasm
   Maltose [extracellular space] <=> Maltose [periplasm]

736. maltose transport via ABC system, periplasmatic, EC 3.6.3.19
   ATP [cytosol] + H2O [cytosol] + Maltose [periplasm] => ADP [cytosol] + H+ [cytosol] + Maltose [cytosol] + phosphate [cytosol]

737. maltose transport via PEP:Pyr PTS, periplasmatic
   Maltose [periplasm] + Phosphoenolpyruvate [cytosol] => Maltose 6-phosphate [cytosol] + Pyruvate [cytosol]

738. (S)-malate(2-) diffusion extracellular to periplasm
   L-malate [extracellular space] <=> L-malate [periplasm]

739. Malate transport via proton symport (2 H), periplasmatic
   2 H+ [periplasm] + L-malate [periplasm] => 2 H+ [cytosol] + L-malate [cytosol]

740. L-malate reversible transport via proton symport, periplasmatic
   H+ [periplasm] + L-malate [periplasm] <=> H+ [cytosol] + L-malate [cytosol]

741. D-Mannose 6-phosphate diffusion extracellular to periplasm
   D-Mannose 6-phosphate [extracellular space] <=> D-Mannose 6-phosphate [periplasm]

742. Mannose-6-phosphate transport via phosphate antiport, periplasmatic
   D-Mannose 6-phosphate [periplasm] + 2 phosphate [cytosol] => D-Mannose 6-phosphate [cytosol] + 2 phosphate [periplasm]

743. mannotriose (beta-1,4) diffusion extracellular to periplasm
   mannotriose (beta-1,4) [extracellular space] <=> mannotriose (beta-1,4) [periplasm]

744. mannotriose transport via ABC transporter, periplasmatic
   ATP [cytosol] + H2O [cytosol] + mannotriose (beta-1,4) [periplasm] => ADP [cytosol] + H+ [cytosol] + mannotriose (beta-1,4) [cytosol] + phosphate [cytosol]

745. D-Mannose diffusion extracellular to periplasm
   D-Mannose [extracellular space] <=> D-Mannose [periplasm]

746. mannose transport via ABC transporter, periplasmatic
   ATP [cytosol] + H2O [cytosol] + D-Mannose [periplasm] => ADP [cytosol] + H+ [cytosol] + D-Mannose [cytosol] + phosphate [cytosol]

747. D-mannose transport via PEP:Pyr PTS, periplasmatic
   D-Mannose [periplasm] + Phosphoenolpyruvate [cytosol] => D-Mannose 6-phosphate [cytosol] + Pyruvate [cytosol]

748. Midazolam-Glucuronide diffusion extracellular to periplasm
   Midazolam-Glucuronide [extracellular space] <=> Midazolam-Glucuronide [periplasm]

749. Glucuronate transport in via proton symport Midazolam-glucuronide, periplasmatic
   H+ [periplasm] + Midazolam-Glucuronide [periplasm] => H+ [cytosol] + Midazolam-Glucuronide [cytosol]

750. Midazolam Glucuronide diffusion extracellular to periplasm
   Midazolam Glucuronide [extracellular space] <=> Midazolam Glucuronide [periplasm]

751. Glucuronate transport in via proton symport Midazolam Glucuronide, periplasmatic
   H+ [periplasm] + Midazolam Glucuronide [periplasm] => H+ [cytosol] + Midazolam Glucuronide [cytosol]

752. beta-glucuronidase reaction product export Midazolam, periplasmatic
   Midazolam [cytosol] => Midazolam [periplasm]

753. Midazolam diffusion extracellular to periplasm
   Midazolam [extracellular space] <=> Midazolam [periplasm]

754. Melibiose diffusion extracellular to periplasm
   Melibiose [extracellular space] <=> Melibiose [periplasm]

755. Melibiose transport in via symport, reversible, periplasmatic
   H+ [periplasm] + Melibiose [periplasm] <=> H+ [cytosol] + Melibiose [cytosol]

756. methanol diffusion extracellular to periplasm
   methanol [extracellular space] <=> methanol [periplasm]

757. Methanol Diffusion, periplasmatic
   methanol [periplasm] <=> methanol [cytosol]

758. L-methionyl-L-alanine diffusion extracellular to periplasm
   L-methionyl-L-alanine [extracellular space] <=> L-methionyl-L-alanine [periplasm]

759. L-methionyl-L-alanine transport via ABC system, periplasmatic
   ATP [cytosol] + H2O [cytosol] + L-methionyl-L-alanine [periplasm] => ADP [cytosol] + H+ [cytosol] + L-methionyl-L-alanine [cytosol] + phosphate [cytosol]

760. L-methionine-R-sulfoxide diffusion extracellular to periplasm
   L-methionine-R-sulfoxide [extracellular space] <=> L-methionine-R-sulfoxide [periplasm]

761. L-methionine R-oxide transport via ABC system, periplasmatic
   ATP [cytosol] + H2O [cytosol] + L-methionine-R-sulfoxide [periplasm] => ADP [cytosol] + H+ [cytosol] + L-methionine-R-sulfoxide [cytosol] + phosphate [cytosol]

762. L-Methionine Sulfoxide diffusion extracellular to periplasm
   L-Methionine Sulfoxide [extracellular space] <=> L-Methionine Sulfoxide [periplasm]

763. L-methionine S-oxide transport via ABC system, periplasmatic
   ATP [cytosol] + H2O [cytosol] + L-Methionine Sulfoxide [periplasm] => ADP [cytosol] + H+ [cytosol] + L-Methionine Sulfoxide [cytosol] + phosphate [cytosol]

764. D-Methionine diffusion extracellular to periplasm
   D-Methionine [extracellular space] <=> D-Methionine [periplasm]

765. D-methionine transport via ABC system, periplasmatic
   ATP [cytosol] + H2O [cytosol] + D-Methionine [periplasm] => ADP [cytosol] + H+ [cytosol] + D-Methionine [cytosol] + phosphate [cytosol]

766. L-methionine diffusion extracellular to periplasm
   L-methionine [extracellular space] <=> L-methionine [periplasm]

767. L-methionine transport via ABC system, periplasmatic
   ATP [cytosol] + H2O [cytosol] + L-methionine [periplasm] => ADP [cytosol] + H+ [cytosol] + L-methionine [cytosol] + phosphate [cytosol]

768. magnesium diffusion extracellular to periplasm
   magnesium [extracellular space] <=> magnesium [periplasm]

769. magnesium transport via ABC system, periplasmatic
   ATP [cytosol] + H2O [cytosol] + magnesium [periplasm] => ADP [cytosol] + H+ [cytosol] + magnesium [cytosol] + phosphate [cytosol]

770. magnesium transport in/out via permease (no H+), periplasmatic
   magnesium [cytosol] <=> magnesium [periplasm]

771. Misonidazole Glucuronide diffusion extracellular to periplasm
   Misonidazole Glucuronide [extracellular space] <=> Misonidazole Glucuronide [periplasm]

772. Glucuronate transport in via proton symport Misonidazole Glucuronide, periplasmatic
   H+ [periplasm] + Misonidazole Glucuronide [periplasm] => H+ [cytosol] + Misonidazole Glucuronide [cytosol]

773. beta-glucuronidase reaction product export Misonidazole, periplasmatic
   Misonidazole [cytosol] => Misonidazole [periplasm]

774. Misonidazole diffusion extracellular to periplasm
   Misonidazole [extracellular space] <=> Misonidazole [periplasm]

775. Menaquinone Secretion/ Uptake (Menaquinone 8), periplasmatic
   Menaquinone 8 [cytosol] <=> Menaquinone 8 [periplasm]

776. Menaquinone 8 diffusion extracellular to periplasm
   Menaquinone 8 [extracellular space] <=> Menaquinone 8 [periplasm]

777. Mn2+ diffusion extracellular to periplasm
   Mn2+ [extracellular space] <=> Mn2+ [periplasm]

778. manganese transport via ABC system, periplasmatic
   ATP [cytosol] + H2O [cytosol] + Mn2+ [periplasm] => ADP [cytosol] + H+ [cytosol] + Mn2+ [cytosol] + phosphate [cytosol]

779. manganese transport in via proton symport, periplasmatic
   H+ [periplasm] + Mn2+ [periplasm] => H+ [cytosol] + Mn2+ [cytosol]

780. D-Mannitol diffusion extracellular to periplasm
   D-Mannitol [extracellular space] <=> D-Mannitol [periplasm]

781. mannitol transport via PEP:Pyr PTS, periplasmatic
   D-Mannitol [periplasm] + Phosphoenolpyruvate [cytosol] => D-Mannitol 1-phosphate [cytosol] + Pyruvate [cytosol]

782. 3-(n-Morpholino)Propanesulfonic Acid diffusion extracellular to periplasm
   3-(n-Morpholino)Propanesulfonic Acid [extracellular space] <=> 3-(n-Morpholino)Propanesulfonic Acid [periplasm]

783. MOPS transport via ABC system, periplasmatic
   ATP [cytosol] + H2O [cytosol] + 3-(n-Morpholino)Propanesulfonic Acid [periplasm] => ADP [cytosol] + H+ [cytosol] + 3-(n-Morpholino)Propanesulfonic Acid [cytosol] + phosphate [cytosol]

784. Menaquinone 7 secretion, periplasmatic
   Menaquinone 7 [cytosol] => Menaquinone 7 [periplasm]

785. Menaquinone 7 diffusion extracellular to periplasm
   Menaquinone 7 [extracellular space] <=> Menaquinone 7 [periplasm]

786. Morphine 3-Glucuronide diffusion extracellular to periplasm
   Morphine 3-Glucuronide [extracellular space] <=> Morphine 3-Glucuronide [periplasm]

787. Glucuronate transport in via proton symport Morphine 3-Glucuronide, periplasmatic
   H+ [periplasm] + Morphine 3-Glucuronide [periplasm] => H+ [cytosol] + Morphine 3-Glucuronide [cytosol]

788. Morphine 6-Glucuronide diffusion extracellular to periplasm
   Morphine 6-Glucuronide [extracellular space] <=> Morphine 6-Glucuronide [periplasm]

789. Glucuronate transport in via proton symport Morphine 6-Glucuronide, periplasmatic
   H+ [periplasm] + Morphine 6-Glucuronide [periplasm] => H+ [cytosol] + Morphine 6-Glucuronide [cytosol]

790. beta-glucuronidase reaction product export Morphine, periplasmatic
   Morphine [cytosol] => Morphine [periplasm]

791. Morphine diffusion extracellular to periplasm
   Morphine [extracellular space] <=> Morphine [periplasm]

792. methanesulfonate diffusion extracellular to periplasm
   methanesulfonate [extracellular space] <=> methanesulfonate [periplasm]

793. methanesulfonate transport via ABC system (periplasm), periplasmatic
   ATP [cytosol] + H2O [cytosol] + methanesulfonate [periplasm] => ADP [cytosol] + H+ [cytosol] + methanesulfonate [cytosol] + phosphate [cytosol]

794. Transport of Thf, Extracellular , periplasmatic
   5-Methyltetrahydrofolate [cytosol] => 5-Methyltetrahydrofolate [periplasm]

795. Metronidazole Beta-D-Glucuronide diffusion extracellular to periplasm
   Metronidazole Beta-D-Glucuronide [extracellular space] <=> Metronidazole Beta-D-Glucuronide [periplasm]

796. Glucuronate transport in via proton symport Metronidazole Beta-D-Glucuronide, periplasmatic
   H+ [periplasm] + Metronidazole Beta-D-Glucuronide [periplasm] => H+ [cytosol] + Metronidazole Beta-D-Glucuronide [cytosol]

797. beta-glucuronidase reaction product export Metronidazole, periplasmatic
   Metronidazole [cytosol] => Metronidazole [periplasm]

798. Metronidazole diffusion extracellular to periplasm
   Metronidazole [extracellular space] <=> Metronidazole [periplasm]

799. Sodium diffusion extracellular to periplasm
   Sodium [extracellular space] <=> Sodium [periplasm]

800. Nicotinic acid transport by proton symport reversible, periplasmatic
   H+ [cytosol] + Nicotinate [cytosol] <=> H+ [periplasm] + Nicotinate [periplasm]

801. Nicotinate diffusion extracellular to periplasm
   Nicotinate [extracellular space] <=> Nicotinate [periplasm]

802. Sodium Proton Antiporter (H:Na Is 1:1), periplasmatic
   H+ [periplasm] + Sodium [cytosol] <=> H+ [cytosol] + Sodium [periplasm]

803. Nicotinamide transport by proton symport reversible, periplasmatic
   H+ [cytosol] + Nicotinamide [cytosol] <=> H+ [periplasm] + Nicotinamide [periplasm]

804. Nicotinamide diffusion extracellular to periplasm
   Nicotinamide [extracellular space] <=> Nicotinamide [periplasm]

805. Nitrosochloramphenicol diffusion extracellular to periplasm
   Nitrosochloramphenicol [extracellular space] <=> Nitrosochloramphenicol [periplasm]

806. Transport of Ammonium ion, periplasmatic
   Ammonium [periplasm] <=> Ammonium [cytosol]

807. Ammonium diffusion extracellular to periplasm
   Ammonium [extracellular space] <=> Ammonium [periplasm]

808. NMN diffusion extracellular to periplasm
   NMN [extracellular space] <=> NMN [periplasm]

809. NMN permease, periplasmatic
   NMN [periplasm] => NMN [cytosol]

810. Nitrite diffusion extracellular to periplasm
   Nitrite [extracellular space] <=> Nitrite [periplasm]

811. nitrite transport in via proton symport, irreversible, periplasmatic
   H+ [periplasm] + Nitrite [periplasm] => H+ [cytosol] + Nitrite [cytosol]

812. nitrate transport in via nitrite antiport, periplasmatic
   Nitrite [cytosol] + Nitrate [periplasm] => Nitrite [periplasm] + Nitrate [cytosol]

813. Nitrate diffusion extracellular to periplasm
   Nitrate [extracellular space] <=> Nitrate [periplasm]

814. nitrate transport via ABC system, periplasmatic, EC 3.6.3.26
   ATP [cytosol] + H2O [cytosol] + Nitrate [periplasm] => ADP [cytosol] + H+ [cytosol] + Nitrate [cytosol] + phosphate [cytosol]

815. nitrate transport in via proton symport, periplasmatic
   H+ [periplasm] + Nitrate [periplasm] => H+ [cytosol] + Nitrate [cytosol]

816. Nisoldipine (M5) Glucuronide diffusion extracellular to periplasm
   Nisoldipine (M5) Glucuronide [extracellular space] <=> Nisoldipine (M5) Glucuronide [periplasm]

817. Glucuronate transport in via proton symport Nisoldipine (M5) Glucuronide, periplasmatic
   H+ [periplasm] + Nisoldipine (M5) Glucuronide [periplasm] => H+ [cytosol] + Nisoldipine (M5) Glucuronide [cytosol]

818. beta-glucuronidase reaction product export Nisoldipine (M5), periplasmatic
   Nisoldipine (M5) [cytosol] => Nisoldipine (M5) [periplasm]

819. Nisoldipine (M5) diffusion extracellular to periplasm
   Nisoldipine (M5) [extracellular space] <=> Nisoldipine (M5) [periplasm]

820. Norverapamil Glucuronide diffusion extracellular to periplasm
   Norverapamil Glucuronide [extracellular space] <=> Norverapamil Glucuronide [periplasm]

821. Glucuronate transport in via proton symport Norverapamil Glucuronide, periplasmatic
   H+ [periplasm] + Norverapamil Glucuronide [periplasm] => H+ [cytosol] + Norverapamil Glucuronide [cytosol]

822. Norverapamil diffusion extracellular to periplasm
   Norverapamil [extracellular space] <=> Norverapamil [periplasm]

823. Nitrazepam, Benzalin, Neozepam diffusion extracellular to periplasm
   Nitrazepam, Benzalin, Neozepam [extracellular space] <=> Nitrazepam, Benzalin, Neozepam [periplasm]

824. N-Hydroxylated Phenacetin Glucuronide diffusion extracellular to periplasm
   N-Hydroxylated Phenacetin Glucuronide [extracellular space] <=> N-Hydroxylated Phenacetin Glucuronide [periplasm]

825. Glucuronate transport in via proton symport N-Hydroxylated Phenacetin Glucuronide, periplasmatic
   N-Hydroxylated Phenacetin Glucuronide [periplasm] + H+ [periplasm] => N-Hydroxylated Phenacetin Glucuronide [cytosol] + H+ [cytosol]

826. beta-glucuronidase reaction product export N-Hydroxylated Phenacetin, periplasmatic
   N-Hydroxylated Phenacetin [cytosol] => N-Hydroxylated Phenacetin [periplasm]

827. N-Hydroxylated Phenacetin diffusion extracellular to periplasm
   N-Hydroxylated Phenacetin [extracellular space] <=> N-Hydroxylated Phenacetin [periplasm]

828. O2 transport in via diffusion, periplasmatic
   O2 [periplasm] => O2 [cytosol]

829. O2 diffusion extracellular to periplasm
   O2 [extracellular space] <=> O2 [periplasm]

830. octadecanoate (n-C18:0) diffusion extracellular to periplasm
   octadecanoate (n-C18:0) [extracellular space] <=> octadecanoate (n-C18:0) [periplasm]

831. Octadecanoate transport via proton symport, periplasmatic
   H+ [periplasm] + octadecanoate (n-C18:0) [periplasm] => H+ [cytosol] + octadecanoate (n-C18:0) [cytosol]

832. O-Desmethylepigalantamine Glucuronide diffusion extracellular to periplasm
   O-Desmethylepigalantamine Glucuronide [extracellular space] <=> O-Desmethylepigalantamine Glucuronide [periplasm]

833. Glucuronate transport in via proton symport O-Desmethylepigalantamine Glucuronide, periplasmatic
   H+ [periplasm] + O-Desmethylepigalantamine Glucuronide [periplasm] => H+ [cytosol] + O-Desmethylepigalantamine Glucuronide [cytosol]

834. beta-glucuronidase reaction product export O-Desmethylepigalantamine, periplasmatic
   O-Desmethylepigalantamine [cytosol] => O-Desmethylepigalantamine [periplasm]

835. O-Desmethylepigalantamine diffusion extracellular to periplasm
   O-Desmethylepigalantamine [extracellular space] <=> O-Desmethylepigalantamine [periplasm]

836. O-Desmethylgalantamine Glucuronide diffusion extracellular to periplasm
   O-Desmethylgalantamine Glucuronide [extracellular space] <=> O-Desmethylgalantamine Glucuronide [periplasm]

837. Glucuronate transport in via proton symport O-Desmethylgalantamine Glucuronide, periplasmatic
   H+ [periplasm] + O-Desmethylgalantamine Glucuronide [periplasm] => H+ [cytosol] + O-Desmethylgalantamine Glucuronide [cytosol]

838. beta-glucuronidase reaction product export O-Desmethylgalantamine, periplasmatic
   O-Desmethylgalantamine [cytosol] => O-Desmethylgalantamine [periplasm]

839. O-Desmethylgalantamine diffusion extracellular to periplasm
   O-Desmethylgalantamine [extracellular space] <=> O-Desmethylgalantamine [periplasm]

840. Etravarine Monohydroxylated Glucuronide (M7) diffusion extracellular to periplasm
   Etravarine Monohydroxylated Glucuronide (M7) [extracellular space] <=> Etravarine Monohydroxylated Glucuronide (M7) [periplasm]

841. Glucuronate transport in via proton symport Etravarine Monohydroxylated Glucuronide (M7), periplasmatic
   H+ [periplasm] + Etravarine Monohydroxylated Glucuronide (M7) [periplasm] => H+ [cytosol] + Etravarine Monohydroxylated Glucuronide (M7) [cytosol]

842. beta-glucuronidase reaction product export Etravarine Monohydroxylated (M1  M2  M3), periplasmatic
   Etravarine Monohydroxylated (M1, M2, M3) [cytosol] => Etravarine Monohydroxylated (M1, M2, M3) [periplasm]

843. Etravarine Monohydroxylated (M1, M2, M3) diffusion extracellular to periplasm
   Etravarine Monohydroxylated (M1, M2, M3) [extracellular space] <=> Etravarine Monohydroxylated (M1, M2, M3) [periplasm]

844. Phenobarbital O-Glucuronide diffusion extracellular to periplasm
   Phenobarbital O-Glucuronide [extracellular space] <=> Phenobarbital O-Glucuronide [periplasm]

845. Glucuronate transport in via proton symport Phenobarbital O-Glucuronide, periplasmatic
   H+ [periplasm] + Phenobarbital O-Glucuronide [periplasm] => H+ [cytosol] + Phenobarbital O-Glucuronide [cytosol]

846. beta-glucuronidase reaction product export P-Hydroxyphenobarbital, periplasmatic
   P-Hydroxyphenobarbital [cytosol] => P-Hydroxyphenobarbital [periplasm]

847. P-Hydroxyphenobarbital diffusion extracellular to periplasm
   P-Hydroxyphenobarbital [extracellular space] <=> P-Hydroxyphenobarbital [periplasm]

848. Oxalate secretion by diffusion, periplasmatic
   oxalate(2-) [cytosol] => oxalate(2-) [periplasm]

849. oxalate(2-) diffusion extracellular to periplasm
   oxalate(2-) [extracellular space] <=> oxalate(2-) [periplasm]

850. phenylacetate diffusion extracellular to periplasm
   phenylacetate [extracellular space] <=> phenylacetate [periplasm]

851. phenylacetate transport in via proton symporter, periplasmatic
   H+ [periplasm] + phenylacetate [periplasm] <=> H+ [cytosol] + phenylacetate [cytosol]

852. Lead diffusion extracellular to periplasm
   Lead [extracellular space] <=> Lead [periplasm]

853. Lead (Pb+2) ABC transporter, periplasmatic
   ATP [cytosol] + H2O [cytosol] + Lead [cytosol] => ADP [cytosol] + H+ [cytosol] + Lead [periplasm] + phosphate [cytosol]

854. p-Cresol diffusion extracellular to periplasm
   p-Cresol [extracellular space] <=> p-Cresol [periplasm]

855. p-cresol transport via proton symport, periplasmatic
   H+ [periplasm] + p-Cresol [periplasm] <=> H+ [cytosol] + p-Cresol [cytosol]

856. Protoheme diffusion extracellular to periplasm
   Protoheme [extracellular space] <=> Protoheme [periplasm]

857. Heme transport via ABC system, periplasmatic
   ATP [cytosol] + H2O [cytosol] + Protoheme [periplasm] => ADP [cytosol] + H+ [cytosol] + Protoheme [cytosol] + phosphate [cytosol]

858. L-phenylalanine diffusion extracellular to periplasm
   L-phenylalanine [extracellular space] <=> L-phenylalanine [periplasm]

859. L-phenylalanine transport via proton symport, periplasmatic
   H+ [periplasm] + L-phenylalanine [periplasm] => H+ [cytosol] + L-phenylalanine [cytosol]

860. Transport of L-Phenylalanine  via Diffusion, periplasmatic
   L-phenylalanine [periplasm] <=> L-phenylalanine [cytosol]

861. 3-(3-Hydroxyphenyl)Propionate Glucuronide diffusion extracellular to periplasm
   3-(3-Hydroxyphenyl)Propionate Glucuronide [extracellular space] <=> 3-(3-Hydroxyphenyl)Propionate Glucuronide [periplasm]

862. Glucuronate transport in via proton symport 3-(3-Hydroxyphenyl)Propionate Glucuronide, periplasmatic
   H+ [periplasm] + 3-(3-Hydroxyphenyl)Propionate Glucuronide [periplasm] => H+ [cytosol] + 3-(3-Hydroxyphenyl)Propionate Glucuronide [cytosol]

863. beta-glucuronidase reaction product export 3-(3-hydroxyphenyl)propionate, periplasmatic
   p-hydroxyphenylpropionic acid [cytosol] => p-hydroxyphenylpropionic acid [periplasm]

864. p-hydroxyphenylpropionic acid diffusion extracellular to periplasm
   p-hydroxyphenylpropionic acid [extracellular space] <=> p-hydroxyphenylpropionic acid [periplasm]

865. Phenacetin Glucuronide diffusion extracellular to periplasm
   Phenacetin Glucuronide [extracellular space] <=> Phenacetin Glucuronide [periplasm]

866. Glucuronate transport in via proton symport Phenacetin Glucuronide, periplasmatic
   H+ [periplasm] + Phenacetin Glucuronide [periplasm] => H+ [cytosol] + Phenacetin Glucuronide [cytosol]

867. Pimelate diffusion extracellular to periplasm
   Pimelate [extracellular space] <=> Pimelate [periplasm]

868. pimelate transport via diffusion, reversible, periplasmatic
   Pimelate [periplasm] <=> Pimelate [cytosol]

869. phosphate transport via ABC system, periplasmatic
   ATP [cytosol] + H2O [cytosol] + phosphate [periplasm] => ADP [cytosol] + H+ [cytosol] + 2 phosphate [cytosol]

870. PIt6b irreversible, periplasmatic
   H+ [periplasm] + phosphate [periplasm] => H+ [cytosol] + phosphate [cytosol]

871. PIt7ir, periplasmatic
   3 Sodium [periplasm] + phosphate [periplasm] => 3 Sodium [cytosol] + phosphate [cytosol]

872. hydrogenphosphate diffusion extracellular to periplasm
   phosphate [extracellular space] <=> phosphate [periplasm]

873. (R)-Pantothenate diffusion extracellular to periplasm
   (R)-Pantothenate [extracellular space] <=> (R)-Pantothenate [periplasm]

874. Pantothenate sodium symporter, periplasmatic
   Sodium [periplasm] + (R)-Pantothenate [periplasm] => Sodium [cytosol] + (R)-Pantothenate [cytosol]

875. Propionate transport via proton symport reversible, periplasmatic
   H+ [cytosol] + Propionate [cytosol] <=> H+ [periplasm] + Propionate [periplasm]

876. propionate diffusion extracellular to periplasm
   Propionate [extracellular space] <=> Propionate [periplasm]

877. Diphosphate exporter, periplasmatic
   Diphosphate [cytosol] => Diphosphate [periplasm]

878. Diphosphate diffusion extracellular to periplasm
   Diphosphate [extracellular space] <=> Diphosphate [periplasm]

879. Phenylpropanoate diffusion extracellular to periplasm
   Phenylpropanoate [extracellular space] <=> Phenylpropanoate [periplasm]

880. 3-phenylpropionate transport via proton symport, reversible, periplasmatic
   H+ [periplasm] + Phenylpropanoate [periplasm] <=> H+ [cytosol] + Phenylpropanoate [cytosol]

881. Probenecid Acyl Beta-D-Glucuronide diffusion extracellular to periplasm
   Probenecid Acyl Beta-D-Glucuronide [extracellular space] <=> Probenecid Acyl Beta-D-Glucuronide [periplasm]

882. Glucuronate transport in via proton symport Probenecid Acyl Beta-D-Glucuronide, periplasmatic
   H+ [periplasm] + Probenecid Acyl Beta-D-Glucuronide [periplasm] => H+ [cytosol] + Probenecid Acyl Beta-D-Glucuronide [cytosol]

883. beta-glucuronidase reaction product export Probenecid, periplasmatic
   Probenecid [cytosol] => Probenecid [periplasm]

884. Probenecid diffusion extracellular to periplasm
   Probenecid [extracellular space] <=> Probenecid [periplasm]

885. Prontosil Glucuronide diffusion extracellular to periplasm
   Prontosil Glucuronide [extracellular space] <=> Prontosil Glucuronide [periplasm]

886. Glucuronate transport in via proton symport Prontosil Glucuronide, periplasmatic
   H+ [periplasm] + Prontosil Glucuronide [periplasm] => H+ [cytosol] + Prontosil Glucuronide [cytosol]

887. beta-glucuronidase reaction product export Prontosil, periplasmatic
   Prontosil [cytosol] => Prontosil [periplasm]

888. Prontosil diffusion extracellular to periplasm
   Prontosil [extracellular space] <=> Prontosil [periplasm]

889. Propranolol Glucuronide diffusion extracellular to periplasm
   Propranolol Glucuronide [extracellular space] <=> Propranolol Glucuronide [periplasm]

890. Glucuronate transport in via proton symport Propranolol Glucuronide, periplasmatic
   H+ [periplasm] + Propranolol Glucuronide [periplasm] => H+ [cytosol] + Propranolol Glucuronide [cytosol]

891. beta-glucuronidase reaction product export Propranolol, periplasmatic
   Propranolol [cytosol] => Propranolol [periplasm]

892. Propranolol diffusion extracellular to periplasm
   Propranolol [extracellular space] <=> Propranolol [periplasm]

893. L-proline diffusion extracellular to periplasm
   L-proline [extracellular space] <=> L-proline [periplasm]

894. Transport of Proline via Pat4, periplasmatic
   L-proline [periplasm] <=> L-proline [cytosol]

895. L-proline transport via ABC system, periplasmatic
   ATP [cytosol] + H2O [cytosol] + L-proline [periplasm] => ADP [cytosol] + H+ [cytosol] + phosphate [cytosol] + L-proline [cytosol]

896. L proline transport in via proton symport, periplasmatic
   H+ [periplasm] + L-proline [periplasm] => H+ [cytosol] + L-proline [cytosol]

897. Na+/Proline-L Symporter, periplasmatic
   Sodium [periplasm] + L-proline [periplasm] => Sodium [cytosol] + L-proline [cytosol]

898. Paroxetine Mii Glucuronide diffusion extracellular to periplasm
   Paroxetine Mii Glucuronide [extracellular space] <=> Paroxetine Mii Glucuronide [periplasm]

899. Glucuronate transport in via proton symport Paroxetine Mii Glucuronide, periplasmatic
   H+ [periplasm] + Paroxetine Mii Glucuronide [periplasm] => H+ [cytosol] + Paroxetine Mii Glucuronide [cytosol]

900. beta-glucuronidase reaction product export Paroxetine Mii, periplasmatic
   Paroxetine Mii [cytosol] => Paroxetine Mii [periplasm]

901. Paroxetine Mii diffusion extracellular to periplasm
   Paroxetine Mii [extracellular space] <=> Paroxetine Mii [periplasm]

902. Paroxetine Mi Glucuronide diffusion extracellular to periplasm
   Paroxetine Mi Glucuronide [extracellular space] <=> Paroxetine Mi Glucuronide [periplasm]

903. Glucuronate transport in via proton symport Paroxetine Mi Glucuronide, periplasmatic
   H+ [periplasm] + Paroxetine Mi Glucuronide [periplasm] => H+ [cytosol] + Paroxetine Mi Glucuronide [cytosol]

904. beta-glucuronidase reaction product export Paroxetine Mi, periplasmatic
   Paroxetine Mi [cytosol] => Paroxetine Mi [periplasm]

905. Paroxetine Mi diffusion extracellular to periplasm
   Paroxetine Mi [extracellular space] <=> Paroxetine Mi [periplasm]

906. pitavastatin-glucuronide diffusion extracellular to periplasm
   pitavastatin-glucuronide [extracellular space] <=> pitavastatin-glucuronide [periplasm]

907. Glucuronate transport in via proton symport pitavastatin-glucuronide, periplasmatic
   H+ [periplasm] + pitavastatin-glucuronide [periplasm] => H+ [cytosol] + pitavastatin-glucuronide [cytosol]

908. beta-glucuronidase reaction product export pitavastatin, periplasmatic
   pitavastatin [cytosol] => pitavastatin [periplasm]

909. pitavastatin diffusion extracellular to periplasm
   pitavastatin [extracellular space] <=> pitavastatin [periplasm]

910. pravastatin glucuronide diffusion extracellular to periplasm
   pravastatin glucuronide [extracellular space] <=> pravastatin glucuronide [periplasm]

911. Glucuronate transport in via proton symport pravastatin glucuronide, periplasmatic
   H+ [periplasm] + pravastatin glucuronide [periplasm] => H+ [cytosol] + pravastatin glucuronide [cytosol]

912. beta-glucuronidase reaction product export pravastatin, periplasmatic
   pravastatin [cytosol] => pravastatin [periplasm]

913. pravastatin diffusion extracellular to periplasm
   pravastatin [extracellular space] <=> pravastatin [periplasm]

914. Pyridoxamine diffusion extracellular to periplasm
   Pyridoxamine [extracellular space] <=> Pyridoxamine [periplasm]

915. Pyridoxamine transport via ECF transporter, periplasmatic
   ATP [cytosol] + H2O [cytosol] + Pyridoxamine [periplasm] => ADP [cytosol] + H+ [cytosol] + phosphate [cytosol] + Pyridoxamine [cytosol]

916. Pyridoxine diffusion extracellular to periplasm
   Pyridoxine [extracellular space] <=> Pyridoxine [periplasm]

917. Pyridoxine transport via ECF transporter, periplasmatic
   ATP [cytosol] + H2O [cytosol] + Pyridoxine [periplasm] => ADP [cytosol] + H+ [cytosol] + phosphate [cytosol] + Pyridoxine [cytosol]

918. Pyridoxal diffusion extracellular to periplasm
   Pyridoxal [extracellular space] <=> Pyridoxal [periplasm]

919. Pyridoxal transport via ECF transporter, periplasmatic
   ATP [cytosol] + H2O [cytosol] + Pyridoxal [periplasm] => ADP [cytosol] + H+ [cytosol] + phosphate [cytosol] + Pyridoxal [cytosol]

920. Lactam N-Glucuronide Of R406 diffusion extracellular to periplasm
   Lactam N-Glucuronide Of R406 [extracellular space] <=> Lactam N-Glucuronide Of R406 [periplasm]

921. Glucuronate transport in via proton symport Lactam N-Glucuronide Of R406, periplasmatic
   H+ [periplasm] + Lactam N-Glucuronide Of R406 [periplasm] => H+ [cytosol] + Lactam N-Glucuronide Of R406 [cytosol]

922. beta-glucuronidase reaction product export R406, periplasmatic
   R406 [cytosol] => R406 [periplasm]

923. R406 diffusion extracellular to periplasm
   R406 [extracellular space] <=> R406 [periplasm]

924. Glucuronide R529 diffusion extracellular to periplasm
   Glucuronide R529 [extracellular space] <=> Glucuronide R529 [periplasm]

925. Glucuronate transport in via proton symport Glucuronide R529, periplasmatic
   H+ [periplasm] + Glucuronide R529 [periplasm] => H+ [cytosol] + Glucuronide R529 [cytosol]

926. beta-glucuronidase reaction product export R529, periplasmatic
   R529 [cytosol] => R529 [periplasm]

927. R529 diffusion extracellular to periplasm
   R529 [extracellular space] <=> R529 [periplasm]

928. R788 (Fostamatinib) diffusion extracellular to periplasm
   R788 (Fostamatinib) [extracellular space] <=> R788 (Fostamatinib) [periplasm]

929. regorafenib-N-?î?Ö-glucuronide diffusion extracellular to periplasm
   regorafenib-N-ß-glucuronide [extracellular space] <=> regorafenib-N-ß-glucuronide [periplasm]

930. Glucuronate transport in via proton symport regorafenib-glucuronide, periplasmatic
   H+ [periplasm] + regorafenib-N-ß-glucuronide [periplasm] => H+ [cytosol] + regorafenib-N-ß-glucuronide [cytosol]

931. beta-glucuronidase reaction product export regorafenib, periplasmatic
   Regorafenib [cytosol] => Regorafenib [periplasm]

932. Regorafenib diffusion extracellular to periplasm
   Regorafenib [extracellular space] <=> Regorafenib [periplasm]

933. Repaglinide Acyl-Beta-D-Glucuronide diffusion extracellular to periplasm
   Repaglinide Acyl-Beta-D-Glucuronide [extracellular space] <=> Repaglinide Acyl-Beta-D-Glucuronide [periplasm]

934. Glucuronate transport in via proton symport Repaglinide Acyl-Beta-D-Glucuronide, periplasmatic
   H+ [periplasm] + Repaglinide Acyl-Beta-D-Glucuronide [periplasm] => H+ [cytosol] + Repaglinide Acyl-Beta-D-Glucuronide [cytosol]

935. beta-glucuronidase reaction product export Repaglinide, periplasmatic
   Repaglinide [cytosol] => Repaglinide [periplasm]

936. Repaglinide diffusion extracellular to periplasm
   Repaglinide [extracellular space] <=> Repaglinide [periplasm]

937. Riboflavin diffusion extracellular to periplasm
   Riboflavin [extracellular space] <=> Riboflavin [periplasm]

938. riboflavin transport in via proton symport reversible, periplasmatic
   H+ [periplasm] + Riboflavin [periplasm] <=> H+ [cytosol] + Riboflavin [cytosol]

939. D-ribose diffusion extracellular to periplasm
   D-ribose [extracellular space] <=> D-ribose [periplasm]

940. D-ribose transport via ABC system, periplasmatic, EC 3.6.3.17
   ATP [cytosol] + H2O [cytosol] + D-ribose [periplasm] => ADP [cytosol] + H+ [cytosol] + phosphate [cytosol] + D-ribose [cytosol]

941. D-ribose transport out via ABC system, periplasmatic
   ATP [cytosol] + H2O [cytosol] + D-ribose [cytosol] => ADP [cytosol] + H+ [cytosol] + phosphate [cytosol] + D-ribose [periplasm]

Subsystem: Transport, periplasmatic